Glycerolipid metabolism - Peribacillus sp. JNUCC41
KEGG pathway perj00561
Organism: Peribacillus sp. JNUCC41 (Prokaryotes > Bacteria > Bacilli > Peribacillus)
Genes are placed on KEGG's reference pathway by orthology. The organism may not use every step.
Class: Metabolism > Lipid metabolism

[Reactions]
1-Acyl-sn-glycerol 3-phosphate => Phosphatidate. Phosphatidate + CoA <=> 1-Acyl-sn-glycerol 3-phosphate + Acyl-CoA (R02241, EC 2.3.1.51). Catalysed by 1-acyl-sn-glycerol-3-phosphate acyltransferase: JNUCC41_25145.
Glycerol => sn-Glycerol 3-phosphate. ATP + Glycerol <=> ADP + sn-Glycerol 3-phosphate (R00847, EC 2.7.1.30). Catalysed by glycerol kinase: glpK (JNUCC41_06320), glpK (JNUCC41_14385).
Acyl phosphate + sn-Glycerol 3-phosphate => 1-Acyl-sn-glycerol 3-phosphate. Acyl phosphate + sn-Glycerol 3-phosphate <=> 1-Acyl-sn-glycerol 3-phosphate + Orthophosphate (R12241, EC 2.3.1.275). Catalysed by acyl phosphate:glycerol-3-phosphate acyltransferase: plsY (JNUCC41_20500).
1,2-Diacyl-sn-glycerol => Phosphatidate. ATP + 1,2-Diacyl-sn-glycerol <=> ADP + Phosphatidate (R02240, EC 2.7.1.107). Catalysed by diacylglycerol kinase (ATP): JNUCC41_11235.
Diglucosyldiacylglycerol => Glycerophosphoglycoglycerolipid. Phosphatidylglycerol + Diglucosyldiacylglycerol <=> 1,2-Diacyl-sn-glycerol + Glycerophosphoglycoglycerolipid (R05081, EC 2.7.8.20). Catalysed by lipoteichoic acid synthase: JNUCC41_07150, JNUCC41_07785, JNUCC41_25985.
alpha-Kojibiosyldiacylglycerol => Glycerophosphoglycoglycerolipid. Phosphatidylglycerol + alpha-Kojibiosyldiacylglycerol <=> 1,2-Diacyl-sn-glycerol + Glycerophosphoglycoglycerolipid (R10849, EC 2.7.8.20). Catalysed by lipoteichoic acid synthase: JNUCC41_07150, JNUCC41_07785, JNUCC41_25985.
D-Glyceraldehyde <=> D-Glycerate. D-Glyceraldehyde + NAD+ + H2O <=> D-Glycerate + NADH + H+ (R01752, EC 1.2.1.3). Catalysed by aldehyde dehydrogenase (NAD+): JNUCC41_13525, JNUCC41_14060, JNUCC41_15595, JNUCC41_22885.
D-Glycerate => 2-Phospho-D-glycerate. D-Glycerate + ATP <=> 2-Phospho-D-glycerate + ADP (R08572, EC 2.7.1.165). Catalysed by glycerate 2-kinase: JNUCC41_22115.
3-Hydroxypropanal => Propane-1,3-diol. Propane-1,3-diol + NAD+ <=> 3-Hydroxypropanal + NADH + H+ (R03119, EC 1.1.1.202). Catalysed by 1,3-propanediol dehydrogenase: JNUCC41_21980.
Acyl-[acyl-carrier protein] => Acyl phosphate. Acyl-[acyl-carrier protein] + Orthophosphate <=> Acyl phosphate + Acyl-carrier protein (R12240, EC 2.3.1.274). Catalysed by phosphate acyltransferase: plsX (JNUCC41_16805).

[Compounds on the reference map, across all species]
UDP-glucose; Acyl-CoA; sn-Glycerol 3-phosphate; D-Glucose 1-phosphate; Glycerone phosphate; Glycerol; Fatty acid; Acyl-[acyl-carrier protein]; Glycerone; 3-Phospho-D-glycerate; D-Glycerate; Phosphatidate; Triacylglycerol; D-Glyceraldehyde; 2-Phospho-D-glycerate; 1,2-Diacyl-sn-glycerol; 1-Acyl-sn-glycerol 3-phosphate; 3-Hydroxypropanal; 1-Acylglycerol; Acyl phosphate; Propane-1,3-diol; 1,2-Diacyl-3-beta-D-galactosyl-sn-glycerol; 3-D-Glucosyl-1,2-diacylglycerol; 2-Acyl-3-O-(beta-D-galactosyl)-sn-glycerol; 1,2-Diacyl-3-[3-(alpha-D-N-acetylneuraminyl)-beta-D-galactosyl]-sn-glycerol; 3-beta-D-Galactosyl-sn-glycerol; Digalactosyl-diacylglycerol; Acyl1-monogalactosyl-diacylglycerol; Diglucosyldiacylglycerol; Glycerophosphoglycoglycerolipid; Lipoteichoic acid; 1,2-Diacyl-3-alpha-D-glucosyl-sn-glycerol; alpha-Kojibiosyldiacylglycerol; UDP-6-sulfoquinovose; Sulfoquinovosyldiacylglycerol; Glycerophosphoglycoglycerolipid; Lipoteichoic acid; 1,2-Diacyl-3-O-[beta-D-galactosyl-(1->6)-beta-D-galactosyl]-sn-glycerol

[Related pathways]
Glycolysis / Gluconeogenesis; Fatty acid degradation; Glycerophospholipid metabolism
